# Phosphatidylethanolamine Biosynthesis PE(18:0/20:3(5Z,8Z,11Z)) (SMP0082378, PW083396)

Organism: Bos taurus
Category: Metabolite Pathway / Metabolic
Propagated by homology from SMP0015215

## Steps
1. L-Serine + PC(18:0/20:3(5Z,8Z,11Z)) => Choline + PS(18:0/20:3(5Z,8Z,11Z)); catalyst: Phosphatidylserine synthase 1 (PTDSS1); EC 2.7.8.-
2. Transport: PS(18:0/20:3(5Z,8Z,11Z)) [Endoplasmic Reticulum Membrane] => PS(18:0/20:3(5Z,8Z,11Z)) [Mitochondrial Inner Membrane]
3. PS(18:0/20:3(5Z,8Z,11Z)) => PE(18:0/20:3(5Z,8Z,11Z)) + Carbon dioxide; catalyst: Phosphatidylserine decarboxylase proenzyme, mitochondrial (PISD)
4. Transport: PE(18:0/20:3(5Z,8Z,11Z)) [Endoplasmic Reticulum Membrane] => PE(18:0/20:3(5Z,8Z,11Z)) [Mitochondrial Inner Membrane]
5. Ethanolamine + Adenosine triphosphate => Adenosine diphosphate + Hydrogen Ion + O-Phosphoethanolamine; catalyst: Choline kinase alpha (CHKA); EC 2.7.1.82
6. Cytidine triphosphate + O-Phosphoethanolamine => CDP-Ethanolamine + Pyrophosphate; catalyst: Ethanolamine-phosphate cytidylyltransferase (PCYT2); EC 2.7.7.14
7. CDP-Ethanolamine + DG(18:0/20:3(5Z,8Z,11Z)/0:0) => Cytidine monophosphate + PE(18:0/20:3(5Z,8Z,11Z)); catalyst: Ethanolaminephosphotransferase 1 (SELENOI)

## Linked pathways
Phosphatidylcholine Biosynthesis via PC(18:0/20:3(5Z,8Z,11Z))

## Proteins
Phosphatidylserine decarboxylase proenzyme, mitochondrial (PISD, Q58DH2); Ethanolamine-phosphate cytidylyltransferase (PCYT2, Q5EA75); Choline kinase alpha (CHKA, F1MI39); Phosphatidylserine synthase 1 (PTDSS1, Q2KHY9); Ethanolaminephosphotransferase 1 (SELENOI, Q17QM4)

## Metabolites
Adenosine diphosphate; Adenosine triphosphate; CDP-Ethanolamine; Carbon dioxide; Choline; Cytidine monophosphate; Cytidine triphosphate; DG(18:0/20:3(5Z,8Z,11Z)/0:0); Ethanolamine; Hydrogen Ion; L-Serine; O-Phosphoethanolamine; PC(18:0/20:3(5Z,8Z,11Z)); PE(18:0/20:3(5Z,8Z,11Z)); PS(18:0/20:3(5Z,8Z,11Z)); Pyrophosphate

## Description
Phosphatidylethanolamines (PE) are a class of phospholipids that incorporate a phosphoric acid headgroup into a diacylglycerol backbone. They are the second most abundant phospholipid in eukaryotic cell membranes, and contrary to phosphatidylcholine, it is concentrated with phosphatidylserine in the cell membrane's inner leaflet. In the visualization, all enzymes that are dark green in colour are membrane-localized. The first pathway synthesizes phosphatidylethanolamine from ethanolamine via the Kennedy pathway. First, the cytosol-localized enzyme choline/ethanolamine kinase catalyzes the conversion of choline into phosphocholine. Second, choline-phosphate cytidylyltransferase, localized to the endoplasmic reticulum membrane, catalyzes the conversion of phosphocholine to CDP-choline. Last, choline/ethanolaminephosphotransferase catalyzes phosphatidylcholine biosynthesis from CDP-choline. It requires either magnesium or manganese ions as cofactors. Phosphatidylethanolamine is also synthesized from phosphatidylserine at the mitochondrial inner membrane by phosphatidylserine decarboxylase. Phosphatidylserine, itself, is synthesized using a base-exchange reaction with phosphatidylcholine. This reaction is catalyzed by phosphatidylserine synthase which is located in the endoplasmic reticulum membrane.

## References
PMID 19393038, PMID 16305752, PMID 6859873